AGORA2 Acinetobacter baumannii AC12: genome-scale metabolic model of Acinetobacter baumannii AC12 (version 2.01)
AGORA2 reconstructs the metabolism of human-associated microbes: drafts from KBase/ModelSEED refined with the DEMETER pipeline (Heinken et al. 2023, PMID 36658342).

The model has 1559 reactions, 1358 metabolites and 809 genes. Metabolites by compartment: cytosol 1072, extracellular space 143, periplasm 143.

Subsystems (reactions, genes):
- Transport, periplasmatic: 307, 0
- Glycerophospholipid metabolism: 182, 24
- Exchange/demand reaction: 157, 107
- Fatty acid synthesis: 131, 28
- Nucleotide interconversion: 56, 30
- Valine, leucine, and isoleucine metabolism: 36, 46
- Cell wall biosynthesis: 34, 19
- Lipopolysaccharide biosynthesis: 30, 11
- Arginine and proline metabolism: 26, 32
- Glycolysis/gluconeogenesis: 25, 37
- Folate metabolism: 24, 21
- Methionine and cysteine metabolism: 22, 25
- Glycine, serine, alanine, and threonine metabolism: 22, 28
- Citric acid cycle: 21, 23
- Ubiquinone and other terpenoid-quinone biosynthesis: 20, 8
- NAD metabolism: 19, 19
- Reactions with no subsystem: 19, 7
- Pyruvate metabolism: 18, 28
- Peptide metabolism: 18, 6
- Phenylalanine metabolism: 18, 26
- Histidine metabolism: 17, 23
- Pentose phosphate pathway: 16, 14
- Biotin metabolism: 15, 7
- Terpenoid backbone biosynthesis: 14, 8
- Glyoxylate and dicarboxylate metabolism: 14, 18
- Purine catabolism: 13, 13
- Vitamin B12 metabolism: 13, 8
- Thiamine metabolism: 13, 14
- Vitamin B2 metabolism: 13, 12
- Butanoate metabolism: 12, 24
- Purine synthesis: 12, 11
- Benzoate degradation: 11, 18
- Tryptophan metabolism: 11, 21
- CoA synthesis: 11, 8
- Lysine metabolism: 10, 16
- Vitamin B6 metabolism: 10, 9
- Glutamate metabolism: 10, 13
- Alanine and aspartate metabolism: 10, 19
- Tyrosine metabolism: 9, 15
- Pyrimidine synthesis: 9, 17
- Heme synthesis: 9, 8
- Propanoate metabolism: 8, 10
- Fatty acid oxidation: 8, 11
- Sulfur metabolism: 8, 12
- Pyrimidine catabolism: 8, 5
- Glutathione metabolism: 7, 11
- Urea cycle: 7, 8
- Aminosugar metabolism: 7, 7
- Drug metabolism: 6, 2
- Beta-alanine metabolism: 5, 10
- Unassigned: 5, 4
- Pentose and glucuronate interconversions: 4, 8
- Naphthalene degradation: 4, 2
- Others: 4, 8
- Tetrahydrobiopterin metabolism: 3, 3
- Cholesterol metabolism: 3, 2
- Fructose and mannose metabolism: 3, 4
- Nucleotide salvage pathway: 3, 2
- Starch and sucrose metabolism: 3, 3
- Inositol phosphate metabolism: 3, 1
- Nitrogen metabolism: 3, 2
- ROS detoxification: 3, 9
- Polycyclic aromatic hydrocarbon degradation: 2, 1
- Nucleotide sugar metabolism: 2, 0
- Galactose metabolism: 2, 3
- tRNA Charging: 2, 2
- Carbon fixation pathways in prokaryotes: 1, 6
- Aminobenzoate degradation: 1, 1
- Phosphonate and phosphinate metabolism: 1, 1
- Ascorbate and aldarate metabolism: 1, 1
- Miscellaneous: 1, 2
- Biosynthesis of siderophore group nonribosomal peptides: 1, 1
- Transport, extracellular: 1, 1
- Aminophosphonate metabolism: 1, 1
- Oxidative phosphorylation: 1, 1